One subsystem of AGORA2 Escherichia coli Xuzhou21, a genome-scale metabolic model of Escherichia coli Xuzhou21, version 2.01: 17 reactions and 9 genes.

1. 8-amino-7-oxononanoate synthase, EC 2.3.1.47
   L-alanine + H+ + Pimeloyl-CoA ⇌ 8-Amino-7-oxononanoate + CO2 + CoA  (cytosol)

2. adenosylmethionine-8-amino-7-oxononanoate transaminase, EC 2.6.1.62
   8-Amino-7-oxononanoate + S-Adenosyl-L-methionine ⇌ S-Adenosyl-4-methylthio-2-oxobutanoate + 7,8-Diaminononanoate  (cytosol)
   Genes: 741093.3.871.peg

3. dethiobiotin synthase, EC 6.3.3.3
   ATP + CO2 + 7,8-Diaminononanoate → ADP + Dethiobiotin + 3 H+ + phosphate  (cytosol)
   Genes: 741093.3.2273.peg or 741093.3.875.peg

4. Biotin synthase, EC 2.8.1.6
   S-Adenosyl-L-methionine + Dethiobiotin + Sulfur → Biotin + 5-Deoxyadenosine + H+ + L-methionine  (cytosol)
   Genes: 741093.3.872.peg

5. Biotin sulfoxide reductase, EC 1.-.-.-
   d-biotin d-sulfoxide + H+ + NADH → Biotin + H2O + NAD+  (cytosol)
   Genes: CDCO157_RS22675

6. Biotin sulfoxide reductase, EC 1.-.-.-
   d-biotin d-sulfoxide + H+ + NADPH → Biotin + H2O + NADP+  (cytosol)
   Genes: CDCO157_RS22675

7. biotin-carboxyl-carrier-protein:carbon-dioxide ligase (ADP-forming)
   Holocarboxylase (biotin covalent bound to Lys residue of apoC) + ATP + Bicarbonate → ADP + Carboxybiotin-carboxyl-carrier protein + H+ + phosphate  (cytosol)
   Genes: CDCO157_RS25240 and unknown gene and CDCO157_RS21005 and CDCO157_RS21000

8. Malonyl-CoA methyltransferase BioC, EC 2.1.1.197
   S-Adenosyl-L-methionine + Malonyl-CoA → S-Adenosyl-L-homocysteine + Malonyl-CoA methyl ester  (cytosol)

9. Malonyl-CoA condensation catalyzed by FabH
   H+ + Malonyl-[acyl-carrier protein] + Malonyl-CoA methyl ester → 3-ketoglutaryl-ACP methyl ester + CO2 + CoA  (cytosol)

10. 3-ketoacyl-ACP-reductase (FabG)
   3-ketoglutaryl-ACP methyl ester + H+ + NADPH → 3-hydroxyglutaryl-ACP methyl ester + NADP+  (cytosol)

11. 3-hydroxyacyl-ACP-dehydratase (FabZ)
   3-hydroxyglutaryl-ACP methyl ester → Enoylglutaryl-ACP methyl ester + H2O  (cytosol)

12. Enoyl-ACP-reductase (FabI)
   Enoylglutaryl-ACP methyl ester + H+ + NADPH → Glutaryl-ACP methyl ester + NADP+  (cytosol)

13. Glutaryl-ACP condensation catalyzed by FabB or FabF
   Glutaryl-ACP methyl ester + H+ + Malonyl-[acyl-carrier protein] → 3-ketopimeloyl-ACP methyl ester + acyl carrier protein + CO2  (cytosol)

14. 3-ketoacyl-ACP-reductase (FabG)
   3-ketopimeloyl-ACP methyl ester + H+ + NADPH → 3-hydroxypimeloyl-ACP methyl ester + NADP+  (cytosol)

15. 3-hydroxyacyl-ACP-dehydratase (FabZ)
   3-hydroxypimeloyl-ACP methyl ester → Enoylpimeloyl-ACP methyl ester + H2O  (cytosol)

16. Enoyl-ACP-reductase (FabI)
   Enoylpimeloyl-ACP methyl ester + H+ + NADPH → NADP+ + Pimeloyl-ACP methyl ester  (cytosol)

17. Cleavage of ester from pimeloyl-ACP methyl ester (BioH), EC 3.1.1.85
   H2O + Pimeloyl-ACP methyl ester → H+ + methanol + Pimeloyl-ACP  (cytosol)
   Genes: 741093.3.4297_4.peg

Subsystem: Biotin metabolism